Cardiolipin Biosynthesis CL(20:2(11Z,14Z)/20:5(5Z,8Z,11Z,14Z,17Z)/18:4(6Z,9Z,12Z,15Z)/16:1(9Z)) (SMP0251602)

Organism: Homo sapiens
Category: Metabolite Pathway / Metabolic

Summary
Cardiolipin (CL) is an important component of the inner mitochondrial membrane where it constitutes about 20% of the total lipid composition. It is essential for the optimal function of numerous enzymes that are involved in mitochondrial energy metabolism (Wikipedia). Cardiolipin biosynthesis occurs mainly in the mitochondria, but there also exists an alternative synthesis route for CDP-diacylglycerol that takes place in the endoplasmic reticulum. This second route may supplement this pathway. All membrane-localized enzymes are coloured dark green in the image. First, dihydroxyacetone phosphate (or glycerone phosphate) from glycolysis is used by the cytosolic enzyme glycerol-3-phosphate dehydrogenase [NAD(+)] to synthesize sn-glycerol 3-phosphate. Second, the mitochondrial outer membrane enzyme glycerol-3-phosphate acyltransferase esterifies an acyl-group to the sn-1 position of sn-glycerol 3-phosphate to form 1-acyl-sn-glycerol 3-phosphate (lysophosphatidic acid or LPA). Third, the enzyme 1-acyl-sn-glycerol-3-phosphate acyltransferase converts LPA into phosphatidic acid (PA or 1,2-diacyl-sn-glycerol 3-phosphate) by esterifying an acyl-group to the sn-2 position of the glycerol backbone. PA is then transferred to the inner mitochondrial membrane to continue cardiolipin synthesis. Fourth, magnesium-dependent phosphatidate cytidylyltransferase catalyzes the conversion of PA into CDP-diacylglycerol. Fifth, CDP-diacylglycerol--glycerol-3-phosphate 3-phosphatidyltransferase synthesizes phosphatidylglycerophosphate (PGP). Sixth, phosphatidylglycerophosphatase and protein-tyrosine phosphatase dephosphorylates PGP to form phosphatidylglycerol (PG). Last, cardiolipin synthase catalyzes the synthesis of cardiolipin by transferring a phosphatidyl group from a second CDP-diacylglycerol to PG. It requires a divalent metal cation cofactor.

Reactions among these elements
1. Dihydroxyacetone phosphate + NADH => Glycerol 3-phosphate + NAD; catalysed by Glycerol-3-phosphate dehydrogenase [NAD(+)], cytoplasmic (GPD1)
2. Eicosadienoyl-CoA + Glycerol 3-phosphate => Coenzyme A + LysoPA(20:2(11Z,14Z)/0:0); catalysed by Glycerol-3-phosphate acyltransferase (GPAM)
3. LysoPA(20:2(11Z,14Z)/0:0) + Eicosapentaenoyl-CoA => Coenzyme A + PA(20:2(11Z,14Z)/20:5(5Z,8Z,11Z,14Z,17Z)); catalysed by 1-Acyl-sn-glycerol-3-phosphate acyltransferase epsilon

Proteins
Glycerol-3-phosphate dehydrogenase [NAD(+)], cytoplasmic (GPD1, P21695); 1-Acyl-sn-glycerol-3-phosphate acyltransferase epsilon (AGPAT5, Q9NUQ2); Phosphatidate cytidylyltransferase 2 (CDS2, O95674); CDP-diacylglycerol--glycerol-3-phosphate 3-phosphatidyltransferase, mitochondrial (PGS1, Q32NB8); Phosphatidylglycerophosphatase and protein-tyrosine phosphatase 1 (PTPMT1, Q8WUK0); Cardiolipin synthase (CRLS1, Q9UJA2); Glycerol-3-phosphate acyltransferase

Genes in the diagram
GPAM

Metabolites
Coenzyme A; Cytidine monophosphate; Cytidine triphosphate; Dihydroxyacetone phosphate; Eicosadienoyl-CoA; Eicosapentaenoyl-CoA; Glycerol 3-phosphate; Hydrogen Ion; LysoPA(20:2(11Z,14Z)/0:0); NAD; NADH; PA(20:2(11Z,14Z)/20:5(5Z,8Z,11Z,14Z,17Z)); PG(16:0/16:0); Phosphate; Pyrophosphate; Water

References
PMID 16678169, PMID 21173190, PMID 22409430, PMID 18238778, PMID 16460752, PMID 24549054, PMID 7772607, PMID 14702039, PMID 17974005